Metabolic pathways - Corynebacterium diphtheriae CDCE 8392 (part 2 of 5)
KEGG pathway cdd01100
Organism: Corynebacterium diphtheriae CDCE 8392 (Prokaryotes > Bacteria > Actinomycetota > Corynebacterium)
Derived from the reference map by orthology, which does not show that the pathway is active here.

Gluconeogenesis, oxaloacetate => fructose-6P (module M00003, complete in this genome):
Step 8: D-Fructose 1,6-bisphosphate <=> D-Fructose 6-phosphate. D-Fructose 1,6-bisphosphate + H2O <=> D-Fructose 6-phosphate + Orthophosphate (R00762, EC 3.1.3.11). Catalysed by fructose-1,6-bisphosphatase II: fbp (CDCE8392_0845).

C5 isoprenoid biosynthesis, non-mevalonate pathway (module M00096, complete in this genome):
Step 1: D-Glyceraldehyde 3-phosphate + Pyruvate <=> 1-Deoxy-D-xylulose 5-phosphate. Pyruvate + D-Glyceraldehyde 3-phosphate <=> 1-Deoxy-D-xylulose 5-phosphate + CO2 (R05636, EC 2.2.1.7). Catalysed by 1-deoxy-D-xylulose-5-phosphate synthase: dxs (CDCE8392_1315).
Step 2: 1-Deoxy-D-xylulose 5-phosphate <=> 2-C-Methyl-D-erythritol 4-phosphate. 2-C-Methyl-D-erythritol 4-phosphate + NADP+ <=> 1-Deoxy-D-xylulose 5-phosphate + NADPH + H+ (R05688, EC 1.1.1.267). Catalysed by 1-deoxy-D-xylulose-5-phosphate reductoisomerase: ispC (CDCE8392_1419).
Step 3: 2-C-Methyl-D-erythritol 4-phosphate <=> 4-(Cytidine 5'-diphospho)-2-C-methyl-D-erythritol. 2-C-Methyl-D-erythritol 4-phosphate + CTP <=> 4-(Cytidine 5'-diphospho)-2-C-methyl-D-erythritol + Diphosphate (R05633, EC 2.7.7.60). Catalysed by 2-C-methyl-D-erythritol 4-phosphate cytidylyltransferase: ispD (CDCE8392_1842).
Step 4: 4-(Cytidine 5'-diphospho)-2-C-methyl-D-erythritol <=> 2-Phospho-4-(cytidine 5'-diphospho)-2-C-methyl-D-erythritol. 4-(Cytidine 5'-diphospho)-2-C-methyl-D-erythritol + ATP <=> 2-Phospho-4-(cytidine 5'-diphospho)-2-C-methyl-D-erythritol + ADP (R05634, EC 2.7.1.148). Catalysed by 4-diphosphocytidyl-2-C-methyl-D-erythritol kinase: ispE (CDCE8392_0788).
Step 5: 2-Phospho-4-(cytidine 5'-diphospho)-2-C-methyl-D-erythritol <=> 2-C-Methyl-D-erythritol 2,4-cyclodiphosphate. 2-Phospho-4-(cytidine 5'-diphospho)-2-C-methyl-D-erythritol <=> 2-C-Methyl-D-erythritol 2,4-cyclodiphosphate + CMP (R05637, EC 4.6.1.12). Catalysed by 2-C-methyl-D-erythritol 2,4-cyclodiphosphate synthase: ispF (CDCE8392_1841).
Step 6: 2-C-Methyl-D-erythritol 2,4-cyclodiphosphate <=> 1-Hydroxy-2-methyl-2-butenyl 4-diphosphate. 2-C-Methyl-D-erythritol 2,4-cyclodiphosphate + 2 Reduced ferredoxin <=> 1-Hydroxy-2-methyl-2-butenyl 4-diphosphate + H2O + 2 Oxidized ferredoxin (R08689, EC 1.17.7.1). Catalysed by (E)-4-hydroxy-3-methylbut-2-enyl-diphosphate synthase: ispG (CDCE8392_1417). Alternatively: 1-Hydroxy-2-methyl-2-butenyl 4-diphosphate + H2O + Oxidized flavodoxin <=> 2-C-Methyl-D-erythritol 2,4-cyclodiphosphate + Reduced flavodoxin (R10859, EC 1.17.7.3). Catalysed by (E)-4-hydroxy-3-methylbut-2-enyl-diphosphate synthase: ispG.
Step 7: 1-Hydroxy-2-methyl-2-butenyl 4-diphosphate <=> Isopentenyl diphosphate. 1-Hydroxy-2-methyl-2-butenyl 4-diphosphate + 2 Reduced ferredoxin + 2 H+ <=> Isopentenyl diphosphate + 2 Oxidized ferredoxin + H2O (R05884, EC 1.17.7.4). Catalysed by 4-hydroxy-3-methylbut-2-en-1-yl diphosphate reductase: ispH (CDCE8392_0849).
Step 8: Isopentenyl diphosphate <=> Dimethylallyl diphosphate (R01123, EC 5.3.3.2). Catalysed by isopentenyl-diphosphate Delta-isomerase: idi (CDCE8392_1627).

Heme biosynthesis, bacteria, glutamyl-tRNA => coproporphyrin III => heme (module M00926, complete in this genome):
Step 1: L-Glutamyl-tRNA(Glu) <=> (S)-4-Amino-5-oxopentanoate. L-Glutamyl-tRNA(Glu) + NADPH + H+ <=> (S)-4-Amino-5-oxopentanoate + tRNA(Glu) + NADP+ (R04109, EC 1.2.1.70). Catalysed by glutamyl-tRNA reductase: hemA (CDCE8392_0352).
Step 2: (S)-4-Amino-5-oxopentanoate <=> 5-Aminolevulinate. 5-Aminolevulinate <=> (S)-4-Amino-5-oxopentanoate (R02272, EC 5.4.3.8). Catalysed by glutamate-1-semialdehyde 2,1-aminomutase: hemL (CDCE8392_0361).
Step 3: 5-Aminolevulinate <=> Porphobilinogen. 2 5-Aminolevulinate <=> Porphobilinogen + 2 H2O (R00036, EC 4.2.1.24). Catalysed by porphobilinogen synthase: hemB (CDCE8392_0355).
Step 4: Porphobilinogen <=> Hydroxymethylbilane. 4 Porphobilinogen + H2O <=> Hydroxymethylbilane + 4 Ammonia (R00084, EC 2.5.1.61). Catalysed by hydroxymethylbilane synthase: hemC (CDCE8392_0353).
Step 5: Hydroxymethylbilane <=> Uroporphyrinogen III. Hydroxymethylbilane <=> Uroporphyrinogen III + H2O (R03165, EC 4.2.1.75). Catalysed by uroporphyrinogen III methyltransferase / synthase: hemD (CDCE8392_0354).
Step 6: Uroporphyrinogen III <=> Coproporphyrinogen III. Uroporphyrinogen III <=> Coproporphyrinogen III + 4 CO2 (R03197, EC 4.1.1.37). Catalysed by uroporphyrinogen decarboxylase: hemE (CDCE8392_0359).
Step 7: Coproporphyrinogen III <=> Coproporphyrin III. Coproporphyrinogen III + 3 Oxygen <=> Coproporphyrin III + 3 Hydrogen peroxide (R04178, EC 1.3.3.15). Catalysed by protoporphyrinogen/coproporphyrinogen III oxidase: hemG (CDCE8392_0360).
Step 8: Coproporphyrin III <=> Fe-coproporphyrin III. Fe-coproporphyrin III + 2 H+ <=> Coproporphyrin III + Fe2+ (R11329, EC 4.99.1.9). Catalysed by protoporphyrin/coproporphyrin ferrochelatase: hemH (CDCE8392_1184).
Step 9: Fe-coproporphyrin III <=> Heme. Fe-coproporphyrin III + 2 Hydrogen peroxide <=> Heme + 2 CO2 + 4 H2O (R11522, EC 1.3.98.5). Catalysed by hydrogen peroxide-dependent heme synthase: CDCE8392_1312.

Deoxyribonucleotide biosynthesis, ADP/GDP/CDP/UDP => dATP/dGTP/dCTP/dUTP (module M00053, complete in this genome):
Step 1: ADP <=> dADP. dADP + Thioredoxin disulfide + H2O <=> Thioredoxin + ADP (R02017, EC 1.17.4.1). Catalysed by ribonucleoside-diphosphate reductase alpha chain: nrdE (CDCE8392_1740); ribonucleoside-diphosphate reductase beta chain: nrdF1 (CDCE8392_1737), nrdF2 (CDCE8392_1812).
Step 2: dADP <=> dATP. ATP + dADP <=> ADP + dATP (R01137, EC 2.7.4.6). Catalysed by nucleoside-diphosphate kinase: ndk (CDCE8392_1678).
Step 3: New starting compound: GDP <=> dGDP. dGDP + Thioredoxin disulfide + H2O <=> GDP + Thioredoxin (R02019, EC 1.17.4.1). Catalysed by ribonucleoside-diphosphate reductase alpha chain: nrdE; ribonucleoside-diphosphate reductase beta chain: nrdF1, nrdF2.
Step 4: dGDP <=> dGTP. ATP + dGDP <=> ADP + dGTP (R01857, EC 2.7.4.6). Catalysed by nucleoside-diphosphate kinase: ndk.
Step 5: New starting compound: CDP <=> dCDP. dCDP + Thioredoxin disulfide + H2O <=> Thioredoxin + CDP (R02024, EC 1.17.4.1). Catalysed by ribonucleoside-diphosphate reductase alpha chain: nrdE; ribonucleoside-diphosphate reductase beta chain: nrdF1, nrdF2.
Step 6: dCDP <=> dCTP. ATP + dCDP <=> ADP + dCTP (R02326, EC 2.7.4.6). Catalysed by nucleoside-diphosphate kinase: ndk.
Step 7: New starting compound: UDP <=> dUDP. dUDP + Thioredoxin disulfide + H2O <=> Thioredoxin + UDP (R02018, EC 1.17.4.1). Catalysed by ribonucleoside-diphosphate reductase alpha chain: nrdE; ribonucleoside-diphosphate reductase beta chain: nrdF1, nrdF2.
Step 8: dUDP <=> dUTP. ATP + dUDP <=> ADP + dUTP (R02331, EC 2.7.4.6). Catalysed by nucleoside-diphosphate kinase: ndk.

Shikimate pathway, phosphoenolpyruvate + erythrose-4P => chorismate (module M00022, complete in this genome):
Step 1: Phosphoenolpyruvate + D-Erythrose 4-phosphate <=> 2-Dehydro-3-deoxy-D-arabino-heptonate 7-phosphate. Phosphoenolpyruvate + D-Erythrose 4-phosphate + H2O <=> 2-Dehydro-3-deoxy-D-arabino-heptonate 7-phosphate + Orthophosphate (R01826, EC 2.5.1.54). Catalysed by 3-deoxy-7-phosphoheptulonate synthase: aroG (CDCE8392_1523).
Step 2: 2-Dehydro-3-deoxy-D-arabino-heptonate 7-phosphate <=> 3-Dehydroquinate. 2-Dehydro-3-deoxy-D-arabino-heptonate 7-phosphate <=> 3-Dehydroquinate + Orthophosphate (R03083, EC 4.2.3.4). Catalysed by 3-dehydroquinate synthase: aroB (CDCE8392_1244).
Step 3: 3-Dehydroquinate <=> 3-Dehydroshikimate. 3-Dehydroquinate <=> 3-Dehydroshikimate + H2O (R03084, EC 4.2.1.10). Catalysed by 3-dehydroquinate dehydratase II: aroD (CDCE8392_1243).
Step 4: 3-Dehydroshikimate <=> Shikimate. Shikimate + NADP+ <=> 3-Dehydroshikimate + NADPH + H+ (R02413, EC 1.1.1.25). Catalysed by shikimate dehydrogenase: CDCE8392_0912.
Step 5: Shikimate <=> Shikimate 3-phosphate. ATP + Shikimate <=> ADP + Shikimate 3-phosphate (R02412, EC 2.7.1.71). Catalysed by shikimate kinase: aroK (CDCE8392_1245).
Step 6: Shikimate 3-phosphate <=> 5-O-(1-Carboxyvinyl)-3-phosphoshikimate. Phosphoenolpyruvate + Shikimate 3-phosphate <=> Orthophosphate + 5-O-(1-Carboxyvinyl)-3-phosphoshikimate (R03460, EC 2.5.1.19). Catalysed by 3-phosphoshikimate 1-carboxyvinyltransferase: aroA (CDCE8392_0654).
Step 7: 5-O-(1-Carboxyvinyl)-3-phosphoshikimate <=> Chorismate. 5-O-(1-Carboxyvinyl)-3-phosphoshikimate <=> Chorismate + Orthophosphate (R01714, EC 4.2.3.5). Catalysed by chorismate synthase: aroC (CDCE8392_1246).

Pyrimidine deoxyribonucleotide biosynthesis, UDP => dTTP (module M00938, complete in this genome):
Step 1: UDP <=> dUDP. Reaction R02018 (nrdE, nrdF1, nrdF2), as in step 7 of module M00053.
Step 2: dUDP <=> dUTP. Reaction R02331 (ndk), as in step 8 of module M00053.
Step 3: dUTP <=> dUMP. dUTP + H2O <=> dUMP + Diphosphate (R02100, EC 3.6.1.23). Catalysed by dUTP diphosphatase: dut2 (CDCE8392_1318).
Step 4: dUMP <=> dTMP. dUMP + 5,10-Methylenetetrahydrofolate <=> Dihydrofolate + dTMP (R02101, EC 2.1.1.45). Catalysed by thymidylate synthase: thyA (CDCE8392_0737). Alternatively: 5,10-Methylenetetrahydrofolate + dUMP + NADPH + H+ <=> Tetrahydrofolate + dTMP + NADP+ (R06613, EC 2.1.1.148). Catalysed by thymidylate synthase (FAD): thyX2 (CDCE8392_1384).
Step 5: dTMP <=> dTDP. ATP + dTMP <=> ADP + dTDP (R02094, EC 2.7.4.9). Catalysed by dTMP kinase: tmk (CDCE8392_0641).
Step 6: dTDP <=> dTTP. ATP + dTDP <=> ADP + dTTP (R02093, EC 2.7.4.6). Catalysed by nucleoside-diphosphate kinase: ndk.

UDP-MurNAc biosynthesis, Fru-6P => UDP-MurNAc (module M00995, complete in this genome):
Step 1: D-Fructose 6-phosphate <=> D-Glucosamine 6-phosphate. L-Glutamine + D-Fructose 6-phosphate <=> L-Glutamate + D-Glucosamine 6-phosphate (R00768, EC 2.6.1.16). Catalysed by glutamine---fructose-6-phosphate transaminase (isomerizing): glmS (CDCE8392_1596).
Step 2: D-Glucosamine 6-phosphate <=> alpha-D-Glucosamine 1-phosphate. alpha-D-Glucosamine 1-phosphate <=> D-Glucosamine 6-phosphate (R02060, EC 5.4.2.10). Catalysed by phosphoglucosamine mutase: pmmC (CDCE8392_0508).
Step 3: alpha-D-Glucosamine 1-phosphate <=> N-Acetyl-alpha-D-glucosamine 1-phosphate. Acetyl-CoA + alpha-D-Glucosamine 1-phosphate <=> CoA + N-Acetyl-alpha-D-glucosamine 1-phosphate (R05332, EC 2.3.1.157). Catalysed by bifunctional UDP-N-acetylglucosamine pyrophosphorylase / glucosamine-1-phosphate N-acetyltransferase: glmU (CDCE8392_0811).
Step 4: N-Acetyl-alpha-D-glucosamine 1-phosphate <=> UDP-N-acetyl-alpha-D-glucosamine. UTP + N-Acetyl-alpha-D-glucosamine 1-phosphate <=> Diphosphate + UDP-N-acetyl-alpha-D-glucosamine (R00416, EC 2.7.7.23). Catalysed by bifunctional UDP-N-acetylglucosamine pyrophosphorylase / glucosamine-1-phosphate N-acetyltransferase: glmU.
Step 5: UDP-N-acetyl-alpha-D-glucosamine <=> UDP-N-acetyl-3-(1-carboxyvinyl)-D-glucosamine. Phosphoenolpyruvate + UDP-N-acetyl-alpha-D-glucosamine <=> UDP-N-acetyl-3-(1-carboxyvinyl)-D-glucosamine + Orthophosphate (R00660, EC 2.5.1.7). Catalysed by UDP-N-acetylglucosamine 1-carboxyvinyltransferase: murA (CDCE8392_1760).
Step 6: UDP-N-acetyl-3-(1-carboxyvinyl)-D-glucosamine <=> UDP-N-acetylmuramate. UDP-N-acetylmuramate + NAD+ <=> UDP-N-acetyl-3-(1-carboxyvinyl)-D-glucosamine + NADH + H+ (R03191, EC 1.3.1.98). Catalysed by UDP-N-acetylmuramate dehydrogenase: CDCE8392_0334. Alternatively: UDP-N-acetylmuramate + NADP+ <=> UDP-N-acetyl-3-(1-carboxyvinyl)-D-glucosamine + NADPH + H+ (R03192, EC 1.3.1.98). Catalysed by UDP-N-acetylmuramate dehydrogenase: CDCE8392_0334.

Tryptophan biosynthesis, chorismate => tryptophan (module M00023, complete in this genome):
Step 1: Chorismate <=> Anthranilate. Chorismate + Ammonia <=> Anthranilate + Pyruvate + H2O (R00985, EC 4.1.3.27). Catalysed by anthranilate synthase component I: trpE (CDCE8392_2242); anthranilate synthase component II: trpG (CDCE8392_2243). Alternatively: Chorismate + L-Glutamine <=> Anthranilate + Pyruvate + L-Glutamate (R00986, EC 4.1.3.27). Catalysed by anthranilate synthase component I: trpE; anthranilate synthase component II: trpG.
Step 2: Anthranilate <=> N-(5-Phospho-D-ribosyl)anthranilate. N-(5-Phospho-D-ribosyl)anthranilate + Diphosphate <=> Anthranilate + 5-Phospho-alpha-D-ribose 1-diphosphate (R01073, EC 2.4.2.18). Catalysed by anthranilate phosphoribosyltransferase: trpD (CDCE8392_2244).
Step 3: N-(5-Phospho-D-ribosyl)anthranilate <=> 1-(2-Carboxyphenylamino)-1-deoxy-D-ribulose 5-phosphate (R03509, EC 5.3.1.24). Catalysed by indole-3-glycerol phosphate synthase / phosphoribosylanthranilate isomerase: trpC1 (CDCE8392_2245); phosphoribosyl isomerase A: hisA.
Step 4: 1-(2-Carboxyphenylamino)-1-deoxy-D-ribulose 5-phosphate <=> Indoleglycerol phosphate. 1-(2-Carboxyphenylamino)-1-deoxy-D-ribulose 5-phosphate <=> Indoleglycerol phosphate + CO2 + H2O (R03508, EC 4.1.1.48). Catalysed by indole-3-glycerol phosphate synthase: trpC2 (CDCE8392_1463); indole-3-glycerol phosphate synthase / phosphoribosylanthranilate isomerase: trpC1.
Step 5: Indoleglycerol phosphate <=> L-Tryptophan. L-Serine + Indoleglycerol phosphate <=> L-Tryptophan + D-Glyceraldehyde 3-phosphate + H2O (R02722, EC 4.2.1.20). Catalysed by tryptophan synthase alpha chain: trpA (CDCE8392_2250); tryptophan synthase beta chain: trpB1 (CDCE8392_2241), trpB2 (CDCE8392_2249).

Threonine biosynthesis, aspartate => homoserine => threonine (module M00018, complete in this genome):
Step 1: L-Aspartate <=> 4-Phospho-L-aspartate. Reaction R00480 (lysC), as in step 1 of module M00016.
Step 2: 4-Phospho-L-aspartate <=> L-Aspartate 4-semialdehyde. Reaction R02291 (asd), as in step 2 of module M00016.
Step 3: L-Aspartate 4-semialdehyde <=> L-Homoserine. L-Homoserine + NAD+ <=> L-Aspartate 4-semialdehyde + NADH + H+ (R01773, EC 1.1.1.3). Catalysed by homoserine dehydrogenase: hom (CDCE8392_0942). Alternatively: L-Homoserine + NADP+ <=> L-Aspartate 4-semialdehyde + NADPH + H+ (R01775, EC 1.1.1.3). Catalysed by homoserine dehydrogenase: hom.
Step 4: L-Homoserine <=> O-Phospho-L-homoserine. ATP + L-Homoserine <=> ADP + O-Phospho-L-homoserine (R01771, EC 2.7.1.39). Catalysed by homoserine kinase: thrB (CDCE8392_0943).
Step 5: O-Phospho-L-homoserine <=> L-Threonine. O-Phospho-L-homoserine + H2O <=> L-Threonine + Orthophosphate (R01466, EC 4.2.3.1). Catalysed by threonine synthase: thrC (CDCE8392_1559).

Mycolic acid biosynthesis, meromycolic acid + alpha-carboxyacyl-CoA + trehalose => TMM => TDM/mAGP/GMM (module M00887, complete in this genome):
Step 1: Very-long-chain acyl-CoA <=> Very-long-chain alpha-carboxyacyl-CoA. ATP + Very-long-chain acyl-CoA + HCO3- <=> ADP + Orthophosphate + Very-long-chain alpha-carboxyacyl-CoA (R13256, EC 6.4.1.-). Catalysed by acetyl-CoA/propionyl-CoA/long-chain acyl-CoA carboxylase, biotin carboxylase, biotin carboxyl carrier protein: accBC (CDCE8392_0597); propionyl-CoA/long-chain acyl-CoA carboxylase carboxyl transferase subunit: accD1 (CDCE8392_0606), pccB1 (CDCE8392_0608); acyl-CoA carboxylase epsilon subunit: CDCE8392_0605.
Step 2: New starting compound: Meromycolic acid <=> Meromycoloyl-[acp Pks13]. ATP + Meromycolic acid + Acyl-carrier protein <=> AMP + Diphosphate + Meromycoloyl-[acp Pks13] (R13274, EC 6.2.1.-). Catalysed by fatty acyl-AMP ligase FadD32: fadD1 (CDCE8392_2091).
Step 3: Meromycoloyl-[acp Pks13] + Very-long-chain alpha-carboxyacyl-CoA + alpha,alpha-Trehalose <=> Trehalose mycolic-beta-ketoester. Meromycoloyl-[acp] + Very-long-chain alpha-carboxyacyl-CoA + alpha,alpha-Trehalose <=> Trehalose mycolic-beta-ketoester + CoA + CO2 + Acyl-carrier protein (R13275). Catalysed by polyketide synthase 13: pks13 (CDCE8392_2090).
Step 4: Trehalose mycolic-beta-ketoester <=> Trehalose monomycolate. Trehalose monomycolate + NADP+ <=> Trehalose mycolic-beta-ketoester + NADPH + H+ (R13276). Catalysed by mycolic acid reductase: cmrA (CDCE8392_1707).
Step 5: Trehalose monomycolate <=> Trehalose dimycolate. 2 Trehalose monomycolate <=> alpha,alpha-Trehalose + Trehalose dimycolate (R13277, EC 2.3.1.122). Catalysed by diacylglycerol O-acyltransferase / trehalose O-mycolyltransferase / mycolyltransferase Ag85: cmtB (CDCE8392_2098).
Step 6: From the product of step 4: Trehalose monomycolate <=> mAGP. Trehalose monomycolate + AGP <=> alpha,alpha-Trehalose + mAGP (R13278, EC 2.3.1.-). Catalysed by diacylglycerol O-acyltransferase / trehalose O-mycolyltransferase / mycolyltransferase Ag85: cmtB.
Step 7: From the product of step 4: Trehalose monomycolate + D-Glucose <=> Glucose monomycolate. Trehalose monomycolate + D-Glucose <=> alpha,alpha-Trehalose + Glucose monomycolate (R13280, EC 2.3.1.-). Catalysed by diacylglycerol O-acyltransferase / trehalose O-mycolyltransferase / mycolyltransferase Ag85: cmtB.

Ornithine biosynthesis, glutamate => ornithine (module M00028, complete in this genome):
Step 1: L-Glutamate <=> N-Acetyl-L-glutamate. Acetyl-CoA + L-Glutamate <=> CoA + N-Acetyl-L-glutamate (R00259, EC 2.3.1.1). Catalysed by glutamate N-acetyltransferase / amino-acid N-acetyltransferase: argJ (CDCE8392_1070); N-acetylglutamate synthase: CDCE8392_1920.
Step 2: N-Acetyl-L-glutamate <=> N-Acetyl-L-glutamate 5-phosphate. ATP + N-Acetyl-L-glutamate <=> ADP + N-Acetyl-L-glutamate 5-phosphate (R02649, EC 2.7.2.8). Catalysed by acetylglutamate kinase: argB (CDCE8392_1071).
Step 3: N-Acetyl-L-glutamate 5-phosphate <=> N-Acetyl-L-glutamate 5-semialdehyde. N-Acetyl-L-glutamate 5-semialdehyde + Orthophosphate + NADP+ <=> N-Acetyl-L-glutamate 5-phosphate + NADPH + H+ (R03443, EC 1.2.1.38). Catalysed by N-acetyl-gamma-glutamyl-phosphate reductase: argC (CDCE8392_1069).
Step 4: N-Acetyl-L-glutamate 5-semialdehyde <=> N-Acetylornithine. N-Acetylornithine + 2-Oxoglutarate <=> N-Acetyl-L-glutamate 5-semialdehyde + L-Glutamate (R02283, EC 2.6.1.11). Catalysed by acetylornithine/N-succinyldiaminopimelate aminotransferase: argD.
Step 5: N-Acetylornithine <=> L-Ornithine. N-Acetylornithine + L-Glutamate <=> L-Ornithine + N-Acetyl-L-glutamate (R02282, EC 2.3.1.35). Catalysed by glutamate N-acetyltransferase / amino-acid N-acetyltransferase: argJ.

Guanine ribonucleotide biosynthesis, IMP => GDP,GTP (module M00050, complete in this genome):
Step 1: IMP <=> Xanthosine 5'-phosphate. IMP + NAD+ + H2O <=> Xanthosine 5'-phosphate + NADH + H+ (R01130, EC 1.1.1.205). Catalysed by IMP dehydrogenase: guaB (CDCE8392_0525), CDCE8392_0526.
Step 2: Xanthosine 5'-phosphate <=> GMP. ATP + Xanthosine 5'-phosphate + Ammonia <=> AMP + Diphosphate + GMP (R01230, EC 6.3.5.2). Catalysed by GMP synthase (glutamine-hydrolysing): guaA (CDCE8392_0539), CDCE8392_1189. Alternatively: ATP + Xanthosine 5'-phosphate + L-Glutamine + H2O <=> AMP + Diphosphate + GMP + L-Glutamate (R01231, EC 6.3.5.2). Catalysed by GMP synthase (glutamine-hydrolysing): guaA, CDCE8392_1189.
Step 3: GMP <=> GDP. ATP + GMP <=> ADP + GDP (R00332, EC 2.7.4.8). Catalysed by guanylate kinase: gmk (CDCE8392_1231).
Step 4: GDP <=> GTP. ATP + GDP <=> ADP + GTP (R00330, EC 2.7.4.6). Catalysed by nucleoside-diphosphate kinase: ndk.

Coenzyme A biosynthesis, pantothenate => CoA (module M00120, complete in this genome):
Step 1: Pantothenate <=> D-4'-Phosphopantothenate. ATP + Pantothenate <=> ADP + D-4'-Phosphopantothenate (R03018, EC 2.7.1.33). Catalysed by type I pantothenate kinase: coaA (CDCE8392_0838).
Step 2: D-4'-Phosphopantothenate <=> (R)-4'-Phosphopantothenoyl-L-cysteine. CTP + D-4'-Phosphopantothenate + L-Cysteine <=> CMP + Diphosphate + (R)-4'-Phosphopantothenoyl-L-cysteine (R04231, EC 6.3.2.5). Catalysed by phosphopantothenoylcysteine decarboxylase / phosphopantothenate---cysteine ligase: dfp (CDCE8392_1229).
Step 3: (R)-4'-Phosphopantothenoyl-L-cysteine <=> Pantetheine 4'-phosphate. (R)-4'-Phosphopantothenoyl-L-cysteine <=> Pantetheine 4'-phosphate + CO2 (R03269, EC 4.1.1.36). Catalysed by phosphopantothenoylcysteine decarboxylase / phosphopantothenate---cysteine ligase: dfp.
Step 4: Pantetheine 4'-phosphate <=> Dephospho-CoA. ATP + Pantetheine 4'-phosphate <=> Diphosphate + Dephospho-CoA (R03035, EC 2.7.7.3). Catalysed by pantetheine-phosphate adenylyltransferase: coaD (CDCE8392_1041).
Step 5: Dephospho-CoA <=> CoA. ATP + Dephospho-CoA <=> ADP + CoA (R00130, EC 2.7.1.24). Catalysed by dephospho-CoA kinase: coaE (CDCE8392_1054).

Biotin biosynthesis, pimeloyl-ACP/CoA => biotin (module M00123, complete in this genome):
Step 1: Pimeloyl-[acyl-carrier protein] <=> 8-Amino-7-oxononanoate. Pimeloyl-[acyl-carrier protein] + L-Alanine <=> 8-Amino-7-oxononanoate + Acyl-carrier protein + CO2 (R10124, EC 2.3.1.47). Catalysed by 8-amino-7-oxononanoate synthase: CDCE8392_1299.
Step 2: New starting compound: Pimeloyl-CoA <=> 8-Amino-7-oxononanoate. Pimeloyl-CoA + L-Alanine <=> 8-Amino-7-oxononanoate + CoA + CO2 (R03210, EC 2.3.1.47). Catalysed by 8-amino-7-oxononanoate synthase: CDCE8392_1299.
Step 3: 8-Amino-7-oxononanoate <=> 7,8-Diaminononanoate. S-Adenosyl-L-methionine + 8-Amino-7-oxononanoate <=> S-Adenosyl-4-methylthio-2-oxobutanoate + 7,8-Diaminononanoate (R03231, EC 2.6.1.62). Catalysed by adenosylmethionine---8-amino-7-oxononanoate aminotransferase: bioA (CDCE8392_1092).
Step 4: 7,8-Diaminononanoate <=> Dethiobiotin. ATP + 7,8-Diaminononanoate + CO2 <=> ADP + Orthophosphate + Dethiobiotin (R03182, EC 6.3.3.3). Catalysed by dethiobiotin synthetase: bioD1 (CDCE8392_1090), bioD (CDCE8392_1093).
Step 5: Dethiobiotin <=> Biotin. Dethiobiotin + Sulfur donor + 2 S-Adenosyl-L-methionine + 2 e- + 2 H+ <=> Biotin + 2 L-Methionine + 2 5'-Deoxyadenosine (R01078, EC 2.8.1.6). Catalysed by biotin synthase: bioB (CDCE8392_0068), CDCE8392_1026.

Galactofuranan biosynthesis, decaprenyl phosphate + UDP-GlcNAc (+ dTDP-Rha/UDP-Galf) => GL-5 (module M00888, complete in this genome):
Step 1: Decaprenol phosphate + UDP-N-acetyl-D-glucosamine <=> GlcNAc-pyrophosphoryldecaprenol. UDP-N-acetyl-D-glucosamine + Decaprenol phosphate <=> UMP + GlcNAc-pyrophosphoryldecaprenol (R12075, EC 2.7.8.35). Catalysed by UDP-GlcNAc:undecaprenyl-phosphate/decaprenyl-phosphate GlcNAc-1-phosphate transferase: rfe (CDCE8392_0949).
Step 2: GlcNAc-pyrophosphoryldecaprenol + dTDP-L-rhamnose <=> Rhamnosyl-N-acetyl-glucosaminyl-decaprenyl diphosphate. dTDP-L-rhamnose + GlcNAc-pyrophosphoryldecaprenol <=> dTDP + Rhamnosyl-N-acetyl-glucosaminyl-decaprenyl diphosphate (R12077, EC 2.4.1.289). Catalysed by N-acetylglucosaminyl-diphospho-decaprenol L-rhamnosyltransferase: wbbL (CDCE8392_0629).
Step 3: Rhamnosyl-N-acetyl-glucosaminyl-decaprenyl diphosphate + UDP-alpha-D-galactofuranose <=> Glycolipid 3. UDP-alpha-D-galactofuranose + Rhamnosyl-N-acetyl-glucosaminyl-decaprenyl diphosphate <=> UDP + Glycolipid 3 (R12078, EC 2.4.1.287). Catalysed by rhamnopyranosyl-N-acetylglucosaminyl-diphospho-decaprenol beta-1,3/1,4-galactofuranosyltransferase: CDCE8392_0125.
Step 4: Glycolipid 3 <=> Glycolipid 4. UDP-alpha-D-galactofuranose + Glycolipid 3 <=> UDP + Glycolipid 4 (R12079, EC 2.4.1.287). Catalysed by rhamnopyranosyl-N-acetylglucosaminyl-diphospho-decaprenol beta-1,3/1,4-galactofuranosyltransferase: CDCE8392_0125.
Step 5: Glycolipid 4 <=> Glycolipid 5. UDP-alpha-D-galactofuranose + Glycolipid 4 <=> UDP + Glycolipid 5 (R12080, EC 2.4.1.288). Catalysed by galactofuranosylgalactofuranosylrhamnosyl-N-acetylglucosaminyl-diphospho-decaprenol beta-1,5/1,6-galactofuranosyltransferase: glfT (CDCE8392_2102).

Adenine ribonucleotide biosynthesis, IMP => ADP,ATP (module M00049, complete in this genome):
Step 1: IMP <=> N6-(1,2-Dicarboxyethyl)-AMP. GTP + IMP + L-Aspartate <=> GDP + Orthophosphate + N6-(1,2-Dicarboxyethyl)-AMP (R01135, EC 6.3.4.4). Catalysed by adenylosuccinate synthase: purA (CDCE8392_1941).
Step 2: N6-(1,2-Dicarboxyethyl)-AMP <=> AMP. N6-(1,2-Dicarboxyethyl)-AMP <=> Fumarate + AMP (R01083, EC 4.3.2.2). Catalysed by adenylosuccinate lyase: purB.
Step 3: AMP <=> ADP. ATP + AMP <=> 2 ADP (R00127, EC 2.7.4.3). Catalysed by adenylate kinase: adk (CDCE8392_0486).
Step 4: ADP <=> ATP. ATP + NDP <=> ADP + Nucleoside triphosphate (R00331, EC 2.7.4.6). Catalysed by nucleoside-diphosphate kinase: ndk.

C1-unit interconversion, prokaryotes (module M00140, complete in this genome):
Step 1: Tetrahydrofolate <=> 5,10-Methylenetetrahydrofolate. 5,10-Methylenetetrahydrofolate + Glycine + H2O <=> Tetrahydrofolate + L-Serine (R00945, EC 2.1.2.1). Catalysed by glycine hydroxymethyltransferase: glyA (CDCE8392_0839).
Step 2: 5,10-Methylenetetrahydrofolate <=> 5,10-Methenyltetrahydrofolate. 5,10-Methylenetetrahydrofolate + NADP+ <=> 5,10-Methenyltetrahydrofolate + NADPH (R01220, EC 1.5.1.5). Catalysed by methylenetetrahydrofolate dehydrogenase (NADP+) / methenyltetrahydrofolate cyclohydrolase: folD (CDCE8392_0566).
Step 3: 5,10-Methenyltetrahydrofolate <=> 10-Formyltetrahydrofolate. 5,10-Methenyltetrahydrofolate + H2O <=> 10-Formyltetrahydrofolate + H+ (R01655, EC 3.5.4.9). Catalysed by methylenetetrahydrofolate dehydrogenase (NADP+) / methenyltetrahydrofolate cyclohydrolase: folD.
Step 4: 10-Formyltetrahydrofolate <=> Tetrahydrofolate. Tetrahydrofolate + Formate + ATP <=> ADP + Orthophosphate + 10-Formyltetrahydrofolate (R00943, EC 6.3.4.3). Catalysed by formate--tetrahydrofolate ligase: fhs (CDCE8392_1153).

UDP-Glc biosynthesis, Glc => UDP-Glc (module M00549, complete in this genome):
Step 1: alpha-D-Glucose <=> alpha-D-Glucose 6-phosphate. Reaction R01786 (CDCE8392_0465, glk), as in step 1 of module M00001. Alternatively: Reaction R02189 (ppgK), as in step 1 of module M00001.
Step 2: alpha-D-Glucose 6-phosphate <=> D-Glucose 1-phosphate. D-Glucose 1-phosphate <=> alpha-D-Glucose 6-phosphate (R00959, EC 5.4.2.2). Catalysed by phosphoglucomutase: pgm (CDCE8392_1755).
Step 3: D-Glucose 1-phosphate <=> UDP-glucose. UTP + D-Glucose 1-phosphate <=> Diphosphate + UDP-glucose (R00289, EC 2.7.7.9). Catalysed by UTP--glucose-1-phosphate uridylyltransferase: galU (CDCE8392_0774).

Galactose degradation, Leloir pathway, galactose => alpha-D-glucose-1P (module M00632, complete in this genome):
Step 1: D-Galactose <=> alpha-D-Galactose (R10619, EC 5.1.3.3). Catalysed by aldose 1-epimerase: CDCE8392_0917.
Step 2: alpha-D-Galactose <=> alpha-D-Galactose 1-phosphate. ATP + alpha-D-Galactose <=> ADP + alpha-D-Galactose 1-phosphate (R01092, EC 2.7.1.6). Catalysed by galactokinase: galK (CDCE8392_0921), CDCE8392_1567.
Step 3: alpha-D-Galactose 1-phosphate + UDP-glucose <=> UDP-alpha-D-galactose + D-Glucose 1-phosphate. UDP-glucose + alpha-D-Galactose 1-phosphate <=> D-Glucose 1-phosphate + UDP-alpha-D-galactose (R00955, EC 2.7.7.12). Catalysed by UDPglucose--hexose-1-phosphate uridylyltransferase: galT (CDCE8392_0920).
Step 4: UDP-alpha-D-galactose <=> UDP-glucose. UDP-glucose <=> UDP-alpha-D-galactose (R00291, EC 5.1.3.2). Catalysed by UDP-glucose 4-epimerase: galE (CDCE8392_1333).

Leucine biosynthesis, 2-oxoisovalerate => 2-oxoisocaproate (module M00432, complete in this genome):
Step 1: 3-Methyl-2-oxobutanoic acid + Acetyl-CoA <=> alpha-Isopropylmalate. alpha-Isopropylmalate + CoA <=> Acetyl-CoA + 3-Methyl-2-oxobutanoic acid + H2O (R01213, EC 2.3.3.13). Catalysed by 2-isopropylmalate synthase: leuA (CDCE8392_0222).
Step 2: alpha-Isopropylmalate => (2R,3S)-3-Isopropylmalate. alpha-Isopropylmalate <=> 2-Isopropylmaleate + H2O (R03968, EC 4.2.1.33). Catalysed by 3-isopropylmalate/(R)-2-methylmalate dehydratase large subunit: leuC (CDCE8392_1029); 3-isopropylmalate/(R)-2-methylmalate dehydratase small subunit: leuD (CDCE8392_1030). Then: (2R,3S)-3-Isopropylmalate <=> 2-Isopropylmaleate + H2O (R04001, EC 4.2.1.33). Catalysed by 3-isopropylmalate/(R)-2-methylmalate dehydratase large subunit: leuC; 3-isopropylmalate/(R)-2-methylmalate dehydratase small subunit: leuD.
Step 3: (2R,3S)-3-Isopropylmalate <=> 4-Methyl-2-oxopentanoate. (2R,3S)-3-Isopropylmalate + NAD+ <=> (2S)-2-Isopropyl-3-oxosuccinate + NADH + H+ (R04426, EC 1.1.1.85). Catalysed by 3-isopropylmalate dehydrogenase: leuB (CDCE8392_1011). Then: 4-Methyl-2-oxopentanoate + CO2 <=> (2S)-2-Isopropyl-3-oxosuccinate (R01652). Non-enzymatic.

dTDP-L-Rha biosynthesis, Glc-1P => dTDP-L-Rha (module M00793, complete in this genome):
Step 1: D-Glucose 1-phosphate <=> dTDP-glucose. dTTP + D-Glucose 1-phosphate <=> Diphosphate + dTDP-glucose (R02328, EC 2.7.7.24). Catalysed by glucose-1-phosphate thymidylyltransferase: rmlA (CDCE8392_0311).
Step 2: dTDP-glucose <=> dTDP-4-oxo-6-deoxy-D-glucose. dTDP-glucose <=> dTDP-4-oxo-6-deoxy-D-glucose + H2O (R06513, EC 4.2.1.46). Catalysed by dTDP-glucose 4,6-dehydratase: rmlB (CDCE8392_0313).
Step 3: dTDP-4-oxo-6-deoxy-D-glucose <=> dTDP-4-dehydro-beta-L-rhamnose (R06514, EC 5.1.3.13). Catalysed by dTDP-4-dehydrorhamnose 3,5-epimerase/reductase: rmlD (CDCE8392_0312).
Step 4: dTDP-4-dehydro-beta-L-rhamnose <=> dTDP-L-rhamnose. dTDP-L-rhamnose + NADP+ <=> dTDP-4-dehydro-beta-L-rhamnose + NADPH + H+ (R02777, EC 1.1.1.133). Catalysed by dTDP-4-dehydrorhamnose 3,5-epimerase/reductase: rmlD.

Lipoic acid biosynthesis, plants and bacteria, octanoyl-ACP => dihydrolipoyl-E2/H (module M00881, complete in this genome):
Step 1: Octanoyl-[acp] <=> [Lipoyl-carrier protein E2]-N6-octanoyl-L-lysine. Octanoyl-[acp] + Lipoyl-carrier protein E2 <=> [Lipoyl-carrier protein E2]-N6-octanoyl-L-lysine + Acyl-carrier protein (R12427, EC 2.3.1.181). Catalysed by lipoyl(octanoyl) transferase: lipB (CDCE8392_1546).
Step 2: [Lipoyl-carrier protein E2]-N6-octanoyl-L-lysine <=> Enzyme N6-(dihydrolipoyl)lysine. [Lipoyl-carrier protein E2]-N6-octanoyl-L-lysine + [Fe-S] cluster scaffold protein carrying a [4Fe-4S]2+ cluster + 2 S-Adenosyl-L-methionine + 2 Reduced [2Fe-2S] ferredoxin + 8 H+ <=> Enzyme N6-(dihydrolipoyl)lysine + [Fe-S] cluster scaffold protein + 2 Hydrogen sulfide + 4 Fe2+ + 2 L-Methionine + 2 5'-Deoxyadenosine + 2 Oxidized [2Fe-2S] ferredoxin (R12423, EC 2.8.1.8). Catalysed by lipoyl synthase: CDCE8392_1547.
Step 3: From the substrate of step 1: Octanoyl-[acp] <=> [Glycine cleavage system H]-N6-octanoyl-L-lysine. Octanoyl-[acp] + Glycine cleavage system H <=> [Glycine cleavage system H]-N6-octanoyl-L-lysine + Acyl-carrier protein (R12428, EC 2.3.1.181). Catalysed by lipoyl(octanoyl) transferase: lipB.
Step 4: [Glycine cleavage system H]-N6-octanoyl-L-lysine <=> Dihydrolipoylprotein. [Glycine cleavage system H]-N6-octanoyl-L-lysine + [Fe-S] cluster scaffold protein carrying a [4Fe-4S]2+ cluster + 2 S-Adenosyl-L-methionine + 2 Reduced [2Fe-2S] ferredoxin + 8 H+ <=> Dihydrolipoylprotein + [Fe-S] cluster scaffold protein + 2 Hydrogen sulfide + 4 Fe2+ + 2 L-Methionine + 2 5'-Deoxyadenosine + 2 Oxidized [2Fe-2S] ferredoxin (R12424, EC 2.8.1.8). Catalysed by lipoyl synthase: CDCE8392_1547.

Serine biosynthesis, glycerate-3P => serine (module M00020, complete in this genome):
Step 1: 3-Phospho-D-glycerate <=> 3-Phosphonooxypyruvate. 3-Phospho-D-glycerate + NAD+ <=> 3-Phosphonooxypyruvate + NADH + H+ (R01513, EC 1.1.1.95). Catalysed by D-3-phosphoglycerate dehydrogenase / 2-oxoglutarate reductase: serA (CDCE8392_1010).
Step 2: 3-Phosphonooxypyruvate <=> O-Phospho-L-serine. O-Phospho-L-serine + 2-Oxoglutarate <=> 3-Phosphonooxypyruvate + L-Glutamate (R04173, EC 2.6.1.52). Catalysed by phosphoserine aminotransferase: serC (CDCE8392_0720).
Step 3: O-Phospho-L-serine <=> L-Serine. O-Phospho-L-serine + H2O <=> L-Serine + Orthophosphate (R00582, EC 3.1.3.3). Catalysed by phosphoserine phosphatase: serB (CDCE8392_1735).

C10-C20 isoprenoid biosynthesis, bacteria (module M00364, complete in this genome):
Step 1: Dimethylallyl diphosphate + Isopentenyl diphosphate <=> Geranyl diphosphate. Dimethylallyl diphosphate + Isopentenyl diphosphate <=> Diphosphate + Geranyl diphosphate (R01658, EC 2.5.1.1). Catalysed by geranylgeranyl diphosphate synthase, type I: crtE (CDCE8392_1519).
Step 2: Geranyl diphosphate + Isopentenyl diphosphate <=> trans,trans-Farnesyl diphosphate. Geranyl diphosphate + Isopentenyl diphosphate <=> Diphosphate + trans,trans-Farnesyl diphosphate (R02003, EC 2.5.1.10). Catalysed by geranylgeranyl diphosphate synthase, type I: crtE.
Step 3: trans,trans-Farnesyl diphosphate + Isopentenyl diphosphate <=> Geranylgeranyl diphosphate. trans,trans-Farnesyl diphosphate + Isopentenyl diphosphate <=> Diphosphate + Geranylgeranyl diphosphate (R02061, EC 2.5.1.29). Catalysed by geranylgeranyl diphosphate synthase, type I: crtE.

Propanoyl-CoA metabolism, propanoyl-CoA => succinyl-CoA (module M00741, complete in this genome):
Step 1: Propanoyl-CoA <=> (S)-Methylmalonyl-CoA. ATP + Propanoyl-CoA + HCO3- <=> ADP + Orthophosphate + (S)-Methylmalonyl-CoA (R01859, EC 6.4.1.3). Catalysed by acetyl-CoA/propionyl-CoA/long-chain acyl-CoA carboxylase, biotin carboxylase, biotin carboxyl carrier protein: accBC; propionyl-CoA/long-chain acyl-CoA carboxylase carboxyl transferase subunit: accD1, pccB1; acyl-CoA carboxylase epsilon subunit: CDCE8392_0605.
Step 2: (S)-Methylmalonyl-CoA <=> (R)-Methylmalonyl-CoA. (R)-Methylmalonyl-CoA <=> (S)-Methylmalonyl-CoA (R02765, EC 5.1.99.1). Catalysed by methylmalonyl-CoA/ethylmalonyl-CoA epimerase: CDCE8392_0962.
Step 3: (R)-Methylmalonyl-CoA <=> Succinyl-CoA (R00833, EC 5.4.99.2). Catalysed by methylmalonyl-CoA mutase: sbm (CDCE8392_1176), CDCE8392_1177.

Betaine biosynthesis, choline => betaine (module M00555, complete in this genome):
Step 1: Choline <=> Betaine aldehyde. Choline + Acceptor <=> Betaine aldehyde + Reduced acceptor (R01025, EC 1.1.99.1). Catalysed by choline dehydrogenase: betA (CDCE8392_2106).
